modelSCE_BGL (edkerk/pcSecYeastSpecies): Exchange and demand reactions (part 4 of 4)
Organism: Saccharomyces cerevisiae S288C
6716 reactions.

Boundary reactions, cytoplasm, closed by default: YIL109C_misfolding; YJL024C_misfolding; YJL085W_misfolding; YJR031C_misfolding; YKL210W_misfolding; YKR001C_misfolding; YLR166C_misfolding; YLR170C_misfolding; YLR208W_misfolding; YLR292C_misfolding; YML105C_misfolding; YNL064C_misfolding; YOL111C_misfolding; YOR007C_misfolding; YOR164C_misfolding; YPL096W_misfolding; YPL195W_misfolding; YPL259C_misfolding; YPR055W_misfolding; YPR088C_misfolding; YPR181C_misfolding; YBL004W_misfolding; YBL027W_misfolding; YBL041W_misfolding; YBL072C_misfolding; YBL087C_misfolding; YBL092W_misfolding; YBR031W_misfolding; YBR048W_misfolding; YBR082C_misfolding; YBR084C_A_misfolding; YBR181C_misfolding; YBR189W_misfolding; YBR191W_misfolding; YBR267W_misfolding; YCR031C_misfolding; YDL007W_misfolding; YDL061C_misfolding; YDL075W_misfolding; YDL081C_misfolding; YDL082W_misfolding; YDL083C_misfolding; YDL097C_misfolding; YDL130W_misfolding; YDL133C_A_misfolding; YDL136W_misfolding; YDL147W_misfolding; YDL184C_misfolding; YDL191W_misfolding; YDR012W_misfolding; YDR025W_misfolding; YDR064W_misfolding; YDR101C_misfolding; YDR363W_A_misfolding; YDR382W_misfolding; YDR394W_misfolding; YDR418W_misfolding; YDR427W_misfolding; YDR447C_misfolding; YDR450W_misfolding; YDR471W_misfolding; YDR500C_misfolding; YEL054C_misfolding; YER012W_misfolding; YER021W_misfolding; YER056C_A_misfolding; YER074W_misfolding; YER094C_misfolding; YER102W_misfolding; YER117W_misfolding; YER131W_misfolding; YER143W_misfolding; YFL007W_misfolding; YFL034C_A_misfolding; YFR004W_misfolding; YFR010W_misfolding; YFR031C_A_misfolding; YFR032C_A_misfolding; YFR050C_misfolding; YFR052W_misfolding; YGL011C_misfolding; YGL019W_misfolding; YGL030W_misfolding; YGL031C_misfolding; YGL048C_misfolding; YGL076C_misfolding; YGL099W_misfolding; YGL103W_misfolding; YGL123W_misfolding; YGL135W_misfolding; YGL141W_misfolding; YGL147C_misfolding; YGL173C_misfolding; YGL189C_misfolding; YGR027C_misfolding; YGR034W_misfolding; YGR085C_misfolding; YGR118W_misfolding; YGR135W_misfolding; YGR148C_misfolding; YGR214W_misfolding; YGR253C_misfolding; YHL001W_misfolding; YHL015W_misfolding; YHL030W_misfolding; YHL033C_misfolding; YHR010W_misfolding; YHR021C_misfolding; YHR027C_misfolding; YHR141C_misfolding; YHR170W_misfolding; YHR200W_misfolding; YHR203C_misfolding; YIL018W_misfolding; YIL035C_misfolding; YIL052C_misfolding; YIL069C_misfolding; YIL075C_misfolding; YIL133C_misfolding; YIR012W_misfolding; YJL001W_misfolding; YJL122W_misfolding; YJL136C_misfolding; YJL177W_misfolding; YJL189W_misfolding; YJL190C_misfolding; YJL191W_misfolding; YJR094W_A_misfolding; YJR123W_misfolding; YJR145C_misfolding; YKL006W_misfolding; YKL143W_misfolding; YKL145W_misfolding; YKL156W_misfolding; YKL180W_misfolding; YKR057W_misfolding; YLL045C_misfolding; YLR009W_misfolding; YLR022C_misfolding; YLR029C_misfolding; YLR048W_misfolding; YLR061W_misfolding; YLR074C_misfolding; YLR075W_misfolding; YLR185W_misfolding; YLR264W_misfolding; YLR287C_A_misfolding; YLR325C_misfolding; YLR333C_misfolding; YLR340W_misfolding.

Boundary reactions, cytoplasm, closed by default: YLR344W_misfolding; YLR367W_misfolding; YLR387C_misfolding; YLR388W_misfolding; YLR397C_misfolding; YLR406C_misfolding; YLR421C_misfolding; YLR441C_misfolding; YLR448W_misfolding; YML024W_misfolding; YML026C_misfolding; YML063W_misfolding; YML073C_misfolding; YML092C_misfolding; YMR116C_misfolding; YMR121C_misfolding; YMR142C_misfolding; YMR143W_misfolding; YMR194W_misfolding; YMR230W_misfolding; YMR242C_misfolding; YMR285C_misfolding; YMR314W_misfolding; YNL067W_misfolding; YNL069C_misfolding; YNL096C_misfolding; YNL110C_misfolding; YNL112W_misfolding; YNL162W_misfolding; YNL163C_misfolding; YNL178W_misfolding; YNL224C_misfolding; YNL301C_misfolding; YNL302C_misfolding; YOL038W_misfolding; YOL039W_misfolding; YOL040C_misfolding; YOL120C_misfolding; YOL121C_misfolding; YOL127W_misfolding; YOR039W_misfolding; YOR061W_misfolding; YOR063W_misfolding; YOR096W_misfolding; YOR117W_misfolding; YOR157C_misfolding; YOR182C_misfolding; YOR234C_misfolding; YOR259C_misfolding; YOR261C_misfolding; YOR267C_misfolding; YOR293W_misfolding; YOR312C_misfolding; YOR362C_misfolding; YOR369C_misfolding; YPL012W_misfolding; YPL079W_misfolding; YPL081W_misfolding; YPL090C_misfolding; YPL131W_misfolding; YPL143W_misfolding; YPL169C_misfolding; YPL198W_misfolding; YPL211W_misfolding; YPL217C_misfolding; YPL220W_misfolding; YPL249C_A_misfolding; YPR016C_misfolding; YPR043W_misfolding; YPR102C_misfolding; YPR103W_misfolding; YPR108W_misfolding; YPR132W_misfolding.

Boundary reactions, mitochondrion, closed by default: Q0045_misfolding; Q0080_misfolding; Q0085_misfolding; Q0105_misfolding; Q0130_misfolding; Q0250_misfolding; Q0275_misfolding; YAL039C_misfolding; YAL044C_misfolding; YAR035W_misfolding; YBL013W_misfolding; YBL030C_misfolding; YBL045C_misfolding; YBL064C_misfolding; YBL080C_misfolding; YBL098W_misfolding; YBL099W_misfolding; YBR003W_misfolding; YBR026C_misfolding; YBR035C_misfolding; YBR039W_misfolding; YBR084W_misfolding; YBR085W_misfolding; YBR147W_misfolding; YBR176W_misfolding; YBR192W_misfolding; YBR221C_misfolding; YBR263W_misfolding; YBR291C_misfolding; YCL004W_misfolding; YCL009C_misfolding; YCL017C_misfolding; YCL064C_misfolding; YCR024C_misfolding; YDL004W_misfolding; YDL066W_misfolding; YDL067C_misfolding; YDL085W_misfolding; YDL120W_misfolding; YDL131W_misfolding; YDL142C_misfolding; YDL171C_misfolding; YDL174C_misfolding; YDL178W_misfolding; YDL198C_misfolding; YDL215C_misfolding; YDR019C_misfolding; YDR036C_misfolding; YDR058C_misfolding; YDR148C_misfolding; YDR178W_misfolding; YDR204W_misfolding; YDR231C_misfolding; YDR232W_misfolding; YDR234W_misfolding; YDR236C_misfolding; YDR256C_misfolding; YDR268W_misfolding; YDR298C_misfolding; YDR322C_A_misfolding; YDR376W_misfolding; YDR377W_misfolding; YDR487C_misfolding; YDR508C_misfolding; YDR529C_misfolding; YDR538W_misfolding; YEL006W_misfolding; YEL039C_misfolding; YER014W_misfolding; YER053C_misfolding; YER061C_misfolding; YER069W_misfolding; YER073W_misfolding; YER086W_misfolding; YER087W_misfolding; YER141W_misfolding; YER170W_misfolding; YER178W_misfolding; YER183C_misfolding; YFL030W_misfolding; YFR033C_misfolding; YGL063W_misfolding; YGL080W_misfolding; YGL104C_misfolding; YGL119W_misfolding; YGL125W_misfolding; YGL187C_misfolding; YGL191W_misfolding; YGL256W_misfolding; YGR012W_misfolding; YGR046W_misfolding; YGR062C_misfolding; YGR096W_misfolding; YGR110W_misfolding; YGR171C_misfolding; YGR183C_misfolding; YGR193C_misfolding; YGR243W_misfolding; YGR244C_misfolding; YGR255C_misfolding; YGR286C_misfolding; YGR287C_misfolding; YHL018W_misfolding; YHR001W_A_misfolding; YHR002W_misfolding; YHR008C_misfolding; YHR011W_misfolding; YHR037W_misfolding; YHR051W_misfolding; YHR067W_misfolding; YHR091C_misfolding; YHR100C_misfolding; YHR162W_misfolding; YHR208W_misfolding; YIL006W_misfolding; YIL094C_misfolding; YIL111W_misfolding; YIL125W_misfolding; YIL134W_misfolding; YIL155C_misfolding; YIL160C_misfolding; YJL003W_misfolding; YJL045W_misfolding; YJL046W_misfolding; YJL071W_misfolding; YJL133W_misfolding; YJL166W_misfolding; YJL180C_misfolding; YJL200C_misfolding; YJR016C_misfolding; YJR019C_misfolding; YJR048W_misfolding; YJR051W_misfolding; YJR077C_misfolding; YJR095W_misfolding; YJR121W_misfolding; YKL016C_misfolding; YKL026C_misfolding; YKL029C_misfolding; YKL055C_misfolding; YKL085W_misfolding; YKL087C_misfolding; YKL106W_misfolding; YKL120W_misfolding; YKL132C_misfolding; YKL141W_misfolding; YKL148C_misfolding; YKL150W_misfolding; YKL192C_misfolding; YKL194C_misfolding.

Boundary reactions, mitochondrion, closed by default: YKR052C_misfolding; YKR066C_misfolding; YLL001W_misfolding; YLL041C_misfolding; YLL060C_misfolding; YLR089C_misfolding; YLR142W_misfolding; YLR164W_misfolding; YLR201C_misfolding; YLR239C_misfolding; YLR295C_misfolding; YLR342W_misfolding; YLR348C_misfolding; YLR355C_misfolding; YLR382C_misfolding; YLR393W_misfolding; YLR395C_misfolding; YML008C_misfolding; YML042W_misfolding; YML054C_misfolding; YML081C_A_misfolding; YML086C_misfolding; YML110C_misfolding; YML120C_misfolding; YMR056C_misfolding; YMR062C_misfolding; YMR083W_misfolding; YMR108W_misfolding; YMR110C_misfolding; YMR145C_misfolding; YMR189W_misfolding; YMR207C_misfolding; YMR241W_misfolding; YMR243C_misfolding; YMR256C_misfolding; YMR267W_misfolding; YMR293C_misfolding; YMR301C_misfolding; YNL003C_misfolding; YNL037C_misfolding; YNL052W_misfolding; YNL071W_misfolding; YNL073W_misfolding; YNL130C_misfolding; YNL169C_misfolding; YNL256W_misfolding; YNL315C_misfolding; YNR001C_misfolding; YNR041C_misfolding; YOL033W_misfolding; YOL077W_A_misfolding; YOL096C_misfolding; YOL140W_misfolding; YOR040W_misfolding; YOR065W_misfolding; YOR100C_misfolding; YOR108W_misfolding; YOR125C_misfolding; YOR130C_misfolding; YOR136W_misfolding; YOR142W_misfolding; YOR176W_misfolding; YOR196C_misfolding; YOR221C_misfolding; YOR222W_misfolding; YOR226C_misfolding; YOR241W_misfolding; YOR285W_misfolding; YOR286W_misfolding; YOR316C_misfolding; YOR334W_misfolding; YOR374W_misfolding; YPL040C_misfolding; YPL059W_misfolding; YPL078C_misfolding; YPL097W_misfolding; YPL104W_misfolding; YPL132W_misfolding; YPL134C_misfolding; YPL135W_misfolding; YPL148C_misfolding; YPL172C_misfolding; YPL188W_misfolding; YPL206C_misfolding; YPL252C_misfolding; YPL271W_misfolding; YPR001W_misfolding; YPR006C_misfolding; YPR011C_misfolding; YPR020W_misfolding; YPR021C_misfolding; YPR047W_misfolding; YPR058W_misfolding; YPR113W_misfolding; YPR140W_misfolding; YPR191W_misfolding; YLR059C_misfolding; YOR004W_misfolding.

Boundary reactions, endoplasmic reticulum, leaves the system: YAL022C_misfolding_acc; YAL023C_M9_misfolding_acc; YAL026C_misfolding_acc; YAL053W_M9_misfolding_acc; YAR071W_M9_misfolding_acc; YBL011W_misfolding_acc; YBL020W_misfolding_acc; YBL042C_misfolding_acc; YBL082C_misfolding_acc; YBL091C_misfolding_acc; YBR002C_misfolding_acc; YBR004C_GPI_G6_M9_misfolding_acc; YBR021W_misfolding_acc; YBR023C_misfolding_acc; YBR029C_misfolding_acc; YBR036C_M9_misfolding_acc; YBR038W_M9_misfolding_acc; YBR041W_M9_misfolding_acc; YBR058C_A_misfolding_acc; YBR068C_misfolding_acc; YBR069C_misfolding_acc; YBR070C_misfolding_acc; YBR092C_M9_misfolding_acc; YBR093C_M9_misfolding_acc; YBR097W_misfolding_acc; YBR110W_M9_misfolding_acc; YBR127C_misfolding_acc; YBR132C_misfolding_acc; YBR159W_misfolding_acc; YBR161W_misfolding_acc; YBR183W_misfolding_acc; YBR199W_misfolding_acc; YBR229C_M9_misfolding_acc; YBR235W_misfolding_acc; YBR241C_M9_misfolding_acc; YBR243C_misfolding_acc; YBR265W_misfolding_acc; YBR293W_M9_misfolding_acc; YBR294W_M9_misfolding_acc; YBR295W_misfolding_acc; YBR296C_misfolding_acc; YBR298C_misfolding_acc; YBR299W_misfolding_acc; YCL005W_A_misfolding_acc; YCL025C_misfolding_acc; YCL035C_DSB_misfolding_acc; YCL038C_misfolding_acc; YCL043C_DSB_M9_misfolding_acc; YCL052C_M9_misfolding_acc; YCL069W_M9_misfolding_acc; YCR010C_misfolding_acc; YCR011C_M9_misfolding_acc; YCR024C_A_misfolding_acc; YCR028C_misfolding_acc; YCR034W_misfolding_acc; YCR037C_M9_misfolding_acc; YCR048W_misfolding_acc; YCR068W_M9_misfolding_acc; YCR075C_M9_misfolding_acc; YCR083W_DSB_misfolding_acc; YCR098C_M9_misfolding_acc; YDL015C_misfolding_acc; YDL024C_M9_misfolding_acc; YDL052C_misfolding_acc; YDL093W_M9_misfolding_acc; YDL095W_M9_misfolding_acc; YDL210W_misfolding_acc; YDL245C_misfolding_acc; YDL247W_misfolding_acc; YDR038C_misfolding_acc; YDR039C_misfolding_acc; YDR040C_misfolding_acc; YDR044W_DSB_misfolding_acc; YDR046C_misfolding_acc; YDR062W_misfolding_acc; YDR093W_misfolding_acc; YDR105C_misfolding_acc; YDR135C_misfolding_acc; YDR196C_misfolding_acc; YDR261C_M9_misfolding_acc; YDR270W_misfolding_acc; YDR284C_misfolding_acc; YDR294C_misfolding_acc; YDR297W_misfolding_acc; YDR302W_misfolding_acc; YDR342C_M9_misfolding_acc; YDR343C_M9_misfolding_acc; YDR345C_M9_misfolding_acc; YDR352W_misfolding_acc; YDR353W_DSB_misfolding_acc; YDR367W_misfolding_acc; YDR371W_M9_misfolding_acc; YDR373W_misfolding_acc; YDR384C_misfolding_acc; YDR387C_misfolding_acc; YDR437W_GPI_G6_misfolding_acc; YDR452W_M9_misfolding_acc; YDR453C_DSB_misfolding_acc; YDR456W_M9_misfolding_acc; YDR481C_M9_misfolding_acc; YDR483W_M9_misfolding_acc; YDR497C_M9_misfolding_acc; YDR503C_misfolding_acc; YDR513W_DSB_misfolding_acc; YDR536W_M9_misfolding_acc; YEL004W_misfolding_acc; YEL017C_A_misfolding_acc; YEL024W_DSB_misfolding_acc; YEL027W_misfolding_acc; YEL031W_misfolding_acc; YEL042W_M9_misfolding_acc; YEL051W_misfolding_acc; YEL063C_misfolding_acc; YEL069C_misfolding_acc; YER005W_misfolding_acc; YER019W_misfolding_acc; YER026C_misfolding_acc; YER056C_misfolding_acc; YER060W_misfolding_acc; YER060W_A_misfolding_acc; YER070W_DSB_misfolding_acc; YER091C_misfolding_acc; YER119C_misfolding_acc; YFL011W_M9_misfolding_acc; YFL018C_DSB_misfolding_acc; YFL054C_misfolding_acc; YFL055W_misfolding_acc; YFR019W_misfolding_acc; YGL001C_misfolding_acc; YGL006W_misfolding_acc; YGL008C_misfolding_acc; YGL012W_misfolding_acc; YGL022W_M9_misfolding_acc; YGL027C_M9_misfolding_acc; YGL038C_M9_misfolding_acc; YGL047W_misfolding_acc; YGL055W_misfolding_acc; YGL065C_M9_misfolding_acc; YGL077C_M9_misfolding_acc; YGL084C_misfolding_acc; YGL142C_GPI_G6_misfolding_acc; YGL156W_misfolding_acc; YGL167C_misfolding_acc; YGL186C_misfolding_acc; YGL225W_M9_misfolding_acc; YGL255W_misfolding_acc; YGR020C_misfolding_acc; YGR032W_misfolding_acc; YGR036C_misfolding_acc; YGR055W_misfolding_acc.

Boundary reactions, endoplasmic reticulum, leaves the system: YGR060W_misfolding_acc; YGR065C_misfolding_acc; YGR121C_misfolding_acc; YGR138C_misfolding_acc; YGR143W_M9_misfolding_acc; YGR157W_misfolding_acc; YGR170W_misfolding_acc; YGR175C_misfolding_acc; YGR191W_misfolding_acc; YGR209C_DSB_misfolding_acc; YGR216C_GPI_G6_misfolding_acc; YGR227W_M9_misfolding_acc; YGR247W_misfolding_acc; YGR260W_misfolding_acc; YGR282C_M9_misfolding_acc; YGR289C_M9_misfolding_acc; YGR292W_misfolding_acc; YHL003C_M9_misfolding_acc; YHL016C_misfolding_acc; YHL036W_misfolding_acc; YHR007C_misfolding_acc; YHR039C_A_misfolding_acc; YHR042W_misfolding_acc; YHR072W_misfolding_acc; YHR079C_M9_misfolding_acc; YHR092C_M9_misfolding_acc; YHR094C_M9_misfolding_acc; YHR096C_M9_misfolding_acc; YHR106W_DSB_misfolding_acc; YHR123W_misfolding_acc; YHR190W_misfolding_acc; YHR215W_M9_misfolding_acc; YIL009W_misfolding_acc; YIL010W_DSB_misfolding_acc; YIL013C_M9_misfolding_acc; YIL023C_M9_misfolding_acc; YIL043C_misfolding_acc; YIL048W_misfolding_acc; YIL066C_DSB_misfolding_acc; YIL099W_misfolding_acc; YIL124W_misfolding_acc; YIL162W_M9_misfolding_acc; YIR028W_misfolding_acc; YIR037W_DSB_misfolding_acc; YIR038C_misfolding_acc; YJL062W_GPI_G6_M9_misfolding_acc; YJL091C_GPI_G6_misfolding_acc; YJL097W_misfolding_acc; YJL100W_misfolding_acc; YJL129C_M9_misfolding_acc; YJL134W_misfolding_acc; YJL137C_OG_M1_misfolding_acc; YJL139C_M9_misfolding_acc; YJL196C_misfolding_acc; YJL198W_misfolding_acc; YJL212C_M9_misfolding_acc; YJL214W_M9_misfolding_acc; YJL219W_M9_misfolding_acc; YJR001W_misfolding_acc; YJR013W_GPI_G6_misfolding_acc; YJR040W_misfolding_acc; YJR073C_misfolding_acc; YJR104C_DSB_misfolding_acc; YJR131W_DSB_M9_misfolding_acc; YJR143C_M9_misfolding_acc; YJR152W_misfolding_acc; YJR153W_M9_misfolding_acc; YJR158W_misfolding_acc; YJR160C_misfolding_acc; YKL004W_M9_misfolding_acc; YKL008C_M9_misfolding_acc; YKL080W_misfolding_acc; YKL094W_misfolding_acc; YKL103C_M9_misfolding_acc; YKL146W_misfolding_acc; YKL165C_GPI_G6_M9_misfolding_acc; YKL174C_misfolding_acc; YKL188C_M9_misfolding_acc; YKL212W_misfolding_acc; YKL217W_misfolding_acc; YKL220C_M9_misfolding_acc; YKR031C_misfolding_acc; YKR039W_misfolding_acc; YKR053C_M9_misfolding_acc; YKR058W_OG_M1_misfolding_acc; YKR061W_M9_misfolding_acc; YKR093W_misfolding_acc; YLL015W_M9_misfolding_acc; YLL028W_misfolding_acc; YLL031C_GPI_G6_M9_misfolding_acc; YLL043W_misfolding_acc; YLL048C_M9_misfolding_acc; YLL051C_M9_misfolding_acc; YLL052C_misfolding_acc; YLL053C_misfolding_acc; YLL061W_misfolding_acc; YLR020C_misfolding_acc; YLR038C_DSB_misfolding_acc; YLR043C_DSB_misfolding_acc; YLR047C_M9_misfolding_acc; YLR056W_misfolding_acc; YLR057W_DSB_M9_misfolding_acc; YLR081W_misfolding_acc; YLR092W_misfolding_acc; YLR100W_misfolding_acc; YLR109W_DSB_misfolding_acc; YLR130C_misfolding_acc; YLR138W_misfolding_acc; YLR155C_M9_misfolding_acc; YLR157C_M9_misfolding_acc; YLR158C_M9_misfolding_acc; YLR160C_M9_misfolding_acc; YLR214W_M9_misfolding_acc; YLR237W_misfolding_acc; YLR240W_misfolding_acc; YLR242C_M9_misfolding_acc; YLR244C_misfolding_acc; YLR260W_misfolding_acc; YLR286C_M9_misfolding_acc; YLR299W_M9_misfolding_acc; YLR300W_M9_misfolding_acc; YLR305C_misfolding_acc; YLR307W_M9_misfolding_acc; YLR308W_M9_misfolding_acc; YLR372W_misfolding_acc; YLR386W_misfolding_acc; YLR447C_misfolding_acc; YLR450W_M9_misfolding_acc; YML059C_misfolding_acc; YML075C_M9_misfolding_acc; YML123C_misfolding_acc; YML125C_misfolding_acc; YML130C_DSB_M9_misfolding_acc; YMR006C_GPI_G6_M9_misfolding_acc; YMR008C_GPI_G6_M9_misfolding_acc; YMR011W_M9_misfolding_acc; YMR013C_misfolding_acc; YMR015C_misfolding_acc; YMR054W_misfolding_acc; YMR058W_M9_misfolding_acc; YMR087W_DSB_misfolding_acc; YMR088C_M9_misfolding_acc; YMR162C_misfolding_acc; YMR202W_misfolding_acc; YMR272C_misfolding_acc; YMR281W_misfolding_acc; YMR296C_misfolding_acc; YMR298W_misfolding_acc; YMR306W_M9_misfolding_acc; YMR319C_misfolding_acc.

Boundary reactions, endoplasmic reticulum, leaves the system: YNL029C_M9_misfolding_acc; YNL038W_GPI_G6_misfolding_acc; YNL048W_M9_misfolding_acc; YNL065W_misfolding_acc; YNL101W_misfolding_acc; YNL142W_M9_misfolding_acc; YNL192W_misfolding_acc; YNL219C_misfolding_acc; YNL268W_misfolding_acc; YNL270C_misfolding_acc; YNL275W_misfolding_acc; YNL280C_misfolding_acc; YNL318C_misfolding_acc; YNL325C_misfolding_acc; YNR008W_misfolding_acc; YNR013C_misfolding_acc; YNR016C_misfolding_acc; YNR019W_misfolding_acc; YNR030W_misfolding_acc; YNR056C_misfolding_acc; YNR060W_M9_misfolding_acc; YNR067C_M9_misfolding_acc; YNR072W_misfolding_acc; YOL011W_GPI_G6_M9_misfolding_acc; YOL020W_misfolding_acc; YOL065C_misfolding_acc; YOL075C_M9_misfolding_acc; YOL092W_M9_misfolding_acc; YOL103W_M9_misfolding_acc; YOL122C_misfolding_acc; YOL130W_misfolding_acc; YOL152W_misfolding_acc; YOL156W_M9_misfolding_acc; YOR002W_misfolding_acc; YOR011W_misfolding_acc; YOR067C_misfolding_acc; YOR071C_misfolding_acc; YOR081C_M9_misfolding_acc; YOR099W_M9_misfolding_acc; YOR149C_GPI_G6_M9_misfolding_acc; YOR161C_M9_misfolding_acc; YOR171C_misfolding_acc; YOR175C_misfolding_acc; YOR190W_M9_misfolding_acc; YOR192C_misfolding_acc; YOR245C_misfolding_acc; YOR270C_misfolding_acc; YOR273C_misfolding_acc; YOR306C_M9_misfolding_acc; YOR311C_M9_misfolding_acc; YOR321W_M9_misfolding_acc; YOR332W_misfolding_acc; YOR348C_M9_misfolding_acc; YOR377W_misfolding_acc; YOR381W_M9_misfolding_acc; YOR384W_M9_misfolding_acc; YPL036W_misfolding_acc; YPL053C_M9_misfolding_acc; YPL057C_misfolding_acc; YPL060W_M9_misfolding_acc; YPL076W_GPI_G6_misfolding_acc; YPL087W_misfolding_acc; YPL091W_DSB_misfolding_acc; YPL092W_misfolding_acc; YPL096C_A_misfolding_acc; YPL147W_M9_misfolding_acc; YPL175W_GPI_G6_misfolding_acc; YPL189W_misfolding_acc; YPL221W_M9_misfolding_acc; YPL227C_M9_misfolding_acc; YPL234C_misfolding_acc; YPL244C_M9_misfolding_acc; YPL265W_misfolding_acc; YPL274W_M9_misfolding_acc; YPR003C_misfolding_acc; YPR026W_M9_misfolding_acc; YPR036W_misfolding_acc; YPR121W_misfolding_acc; YPR138C_misfolding_acc; YPR139C_M9_misfolding_acc; YPR156C_misfolding_acc; YPR159W_M9_misfolding_acc; YPR183W_misfolding_acc; YPR192W_misfolding_acc; sec_BIP_NEFS_complex; sec_PDI1_ERV2_Ero1p_complex; sec_Rot2p_complex; sec_Kar2p_complex; sec_Pdi1p_complex; sec_Mnl1p_Pdi1p_complex; sec_pdi1p_ero1p_complex; sec_acc_Kar2p_complex; YAL007C_misfolding_acc; YAR002C_A_misfolding_acc; YBL040C_misfolding_acc; YBL050W_misfolding_acc; YBR015C_M9_misfolding_acc; YBR170C_misfolding_acc; YBR171W_M9_misfolding_acc; YBR201W_misfolding_acc; YBR254C_misfolding_acc; YBR283C_misfolding_acc; YCL001W_misfolding_acc; YCR017C_GPI_G6_M9_misfolding_acc; YCR044C_misfolding_acc; YCR067C_M9_misfolding_acc; YDL126C_misfolding_acc; YDL145C_misfolding_acc; YDL192W_misfolding_acc; YDL232W_misfolding_acc; YDR057W_DSB_M9_misfolding_acc; YDR086C_misfolding_acc; YDR238C_misfolding_acc; YDR245W_misfolding_acc; YDR246W_misfolding_acc; YDR292C_misfolding_acc; YDR331W_DSB_GPI_G6_M9_misfolding_acc; YDR358W_misfolding_acc; YDR434W_GPI_G6_M9_misfolding_acc; YDR472W_misfolding_acc; YEL002C_M9_misfolding_acc; YEL036C_misfolding_acc; YER001W_M9_misfolding_acc; YER019C_A_misfolding_acc; YER083C_M9_misfolding_acc; YER087C_B_misfolding_acc; YER100W_misfolding_acc; YFL025C_GPI_G6_M9_misfolding_acc; YFL038C_misfolding_acc; YFR051C_misfolding_acc; YGL020C_misfolding_acc; YGL137W_misfolding_acc; YGL200C_misfolding_acc; YGL226C_A_misfolding_acc; YGR048W_misfolding_acc; YGR199W_M9_misfolding_acc; YGR284C_misfolding_acc; YHR108W_misfolding_acc; YHR188C_DSB_GPI_G6_M9_misfolding_acc; YHR204W_M9_misfolding_acc; YIL004C_misfolding_acc; YIL016W_misfolding_acc; YIL030C_misfolding_acc; YIL039W_M9_misfolding_acc; YIL076W_misfolding_acc; YIR022W_M9_misfolding_acc; YJL002C_M9_misfolding_acc; YJL034W_misfolding_acc; YJL183W_misfolding_acc; YJL186W_M9_misfolding_acc.

Boundary reactions, endoplasmic reticulum, leaves the system: YJR010C_A_misfolding_acc; YJR075W_M9_misfolding_acc; YKL073W_M9_misfolding_acc; YKL135C_misfolding_acc; YKL154W_misfolding_acc; YKR068C_misfolding_acc; YLR066W_M9_misfolding_acc; YLR078C_misfolding_acc; YLR088W_GPI_G6_M9_misfolding_acc; YLR207W_M9_misfolding_acc; YLR378C_misfolding_acc; YLR459W_GPI_G6_misfolding_acc; YML012W_misfolding_acc; YML013W_misfolding_acc; YML019W_DSB_misfolding_acc; YML029W_misfolding_acc; YML055W_misfolding_acc; YML077W_misfolding_acc; YML115C_M9_misfolding_acc; YMR022W_misfolding_acc; YMR149W_misfolding_acc; YMR264W_misfolding_acc; YNL287W_misfolding_acc; YNR006W_misfolding_acc; YNR026C_M9_misfolding_acc; YOL013C_misfolding_acc; YOL031C_M9_misfolding_acc; YOR036W_misfolding_acc; YOR069W_misfolding_acc; YOR085W_misfolding_acc; YOR103C_misfolding_acc; YOR106W_misfolding_acc; YOR115C_misfolding_acc; YOR254C_misfolding_acc; YPL010W_misfolding_acc; YPL050C_misfolding_acc; YPL085W_misfolding_acc; YPL094C_misfolding_acc; YPL210C_misfolding_acc; YPL218W_misfolding_acc; YPR029C_misfolding_acc; YPR037C_DSB_misfolding_acc; YPR173C_misfolding_acc; YLL024C_misfolding_acc; dummyER_DSB_GPI_G6_OG_M1_M9_misfolding_acc; BGL_misfolding_acc.

Boundary reactions, nucleus, leaves the system: YAL062W_misfolding; YAR015W_misfolding; YBL033C_misfolding; YBR034C_misfolding; YBR046C_misfolding; YBR111C_misfolding; YBR117C_misfolding; YBR145W_misfolding; YBR244W_misfolding; YBR249C_misfolding; YBR252W_misfolding; YCL047C_misfolding; YCL050C_misfolding; YCR053W_misfolding; YDL042C_misfolding; YDL080C_misfolding; YDL205C_misfolding; YDL236W_misfolding; YDR009W_misfolding; YDR035W_misfolding; YDR098C_misfolding; YDR173C_misfolding; YDR191W_misfolding; YDR208W_misfolding; YDR315C_misfolding; YDR354W_misfolding; YDR408C_misfolding; YDR440W_misfolding; YDR454C_misfolding; YDR530C_misfolding; YEL058W_misfolding; YER037W_misfolding; YER042W_misfolding; YER152C_misfolding; YER163C_misfolding; YER174C_misfolding; YFL001W_misfolding; YFL017C_misfolding; YGL026C_misfolding; YGL040C_misfolding; YGL253W_misfolding; YGR010W_misfolding; YGR043C_misfolding; YGR144W_misfolding; YGR180C_misfolding; YGR208W_misfolding; YGR267C_misfolding; YHR043C_misfolding; YHR074W_misfolding; YHR119W_misfolding; YJL026W_misfolding; YJL168C_misfolding; YJR057W_misfolding; YJR105W_misfolding; YJR139C_misfolding; YKR043C_misfolding; YKR072C_misfolding; YLR245C_misfolding; YLR258W_misfolding; YLR328W_misfolding; YLR354C_misfolding; YLR420W_misfolding; YML004C_misfolding; YML082W_misfolding; YML106W_misfolding; YML126C_misfolding; YMR099C_misfolding; YMR226C_misfolding; YNL267W_misfolding; YNL292W_misfolding; YOL052C_misfolding; YOL068C_misfolding; YOL143C_misfolding; YOR074C_misfolding; YOR095C_misfolding; YOR323C_misfolding; YOR375C_misfolding; YPL015C_misfolding; YPL111W_misfolding; YPL212C_misfolding; YPL268W_misfolding; YPR060C_misfolding; YPR062W_misfolding; YPR069C_misfolding; YDL092W_misfolding; YKL122C_misfolding; YMR276W_misfolding; YPL243W_misfolding; YAL025C_misfolding; YBR142W_misfolding; YBR247C_misfolding; YCL031C_misfolding; YCL054W_misfolding; YCL059C_misfolding; YCR057C_misfolding; YCR072C_misfolding; YDL014W_misfolding; YDL031W_misfolding; YDL148C_misfolding; YDL153C_misfolding; YDL213C_misfolding; YDR021W_misfolding; YDR060W_misfolding; YDR087C_misfolding; YDR312W_misfolding; YDR324C_misfolding; YDR339C_misfolding; YDR365C_misfolding; YDR412W_misfolding; YDR449C_misfolding; YDR496C_misfolding; YEL026W_misfolding; YEL055C_misfolding; YER002W_misfolding; YER006W_misfolding; YER082C_misfolding; YER126C_misfolding; YER127W_misfolding; YFL002C_misfolding; YFR001W_misfolding; YGL029W_misfolding; YGL078C_misfolding; YGL111W_misfolding; YGL120C_misfolding; YGL171W_misfolding; YGL246C_misfolding; YGR081C_misfolding; YGR090W_misfolding; YGR103W_misfolding; YGR128C_misfolding; YGR159C_misfolding; YGR245C_misfolding; YGR251W_misfolding; YGR276C_misfolding; YGR280C_misfolding; YHR052W_misfolding; YHR065C_misfolding; YHR066W_misfolding; YHR085W_misfolding; YHR088W_misfolding; YHR148W_misfolding; YHR169W_misfolding; YHR196W_misfolding; YHR197W_misfolding; YIL091C_misfolding; YIL148W_misfolding; YIR026C_misfolding; YJL010C_misfolding; YJL033W_misfolding; YJL050W_misfolding.

Boundary reactions, nucleus, leaves the system: YJL069C_misfolding; YJL109C_misfolding; YJR002W_misfolding; YJR041C_misfolding; YKL009W_misfolding; YKL010C_misfolding; YKL014C_misfolding; YKL021C_misfolding; YKL078W_misfolding; YKL082C_misfolding; YKL099C_misfolding; YKL172W_misfolding; YKL186C_misfolding; YKR024C_misfolding; YKR060W_misfolding; YKR081C_misfolding; YKR094C_misfolding; YLL008W_misfolding; YLL011W_misfolding; YLL034C_misfolding; YLR002C_misfolding; YLR068W_misfolding; YLR106C_misfolding; YLR129W_misfolding; YLR167W_misfolding; YLR175W_misfolding; YLR186W_misfolding; YLR197W_misfolding; YLR221C_misfolding; YLR222C_misfolding; YLR276C_misfolding; YLR336C_misfolding; YLR409C_misfolding; YLR430W_misfolding; YLR449W_misfolding; YML074C_misfolding; YML093W_misfolding; YMR049C_misfolding; YMR093W_misfolding; YMR128W_misfolding; YMR229C_misfolding; YMR290C_misfolding; YNL002C_misfolding; YNL061W_misfolding; YNL075W_misfolding; YNL182C_misfolding; YNL227C_misfolding; YNR038W_misfolding; YNR053C_misfolding; YNR054C_misfolding; YOL010W_misfolding; YOL041C_misfolding; YOL077C_misfolding; YOL144W_misfolding; YOR048C_misfolding; YOR078W_misfolding; YOR206W_misfolding; YOR272W_misfolding; YOR287C_misfolding; YOR294W_misfolding; YOR310C_misfolding; YPL043W_misfolding; YPL093W_misfolding; YPL126W_misfolding; YPL146C_misfolding; YPR112C_misfolding; YPR137W_misfolding; YPR143W_misfolding; YPR144C_misfolding.

Boundary reactions, vacuole, leaves the system: YBL039C_misfolding; YNL129W_misfolding.

Boundary reactions, lipid particle, leaves the system: YBR042C_misfolding; YBR204C_misfolding; YLL012W_misfolding; YMR101C_misfolding; YMR313C_misfolding.

Boundary reactions, peroxisome, leaves the system: YBR180W_misfolding; YDL078C_misfolding; YGL205W_misfolding; YGR154C_misfolding; YKR009C_misfolding; YLR151C_misfolding; YLR284C_misfolding; YNL202W_misfolding.

Boundary reactions, endoplasmic reticulum membrane, leaves the system: sec_SRPC_complex; sec_SRC_complex; sec_SEC61C_complex; sec_SSH1C_complex; sec_SPC_complex; sec_Ssa1_Ydj1_Snl1_complex; sec_SEC61SEC63C_complex; sec_Get1_Get2_complex; sec_GPIR_complex; sec_Bst1p_complex; sec_Per1p_complex; sec_Gup1p_complex; sec_Cwh43p_Gpi7p_Mcd4p_complex; sec_Ted1p_complex; sec_Pmt2p_Pmt5p_Pmt1p_Pmt6p_Pmt4p_Pmt3p_complex; sec_OSTC_complex; sec_Cwh41p_complex; sec_Mns1p_complex; sec_Cue1p_Ubc6p_Ubc7p_Yos9p_Hrd1p_Hrd3p_Der1p_Usa1p_complex; sec_Cue1p_Ubc6p_Ubc7p_Doa10p_complex; sec_Sbh1p_Sss1p_Ssh1p_Cdc48p_Ubx2p_Ufd1p_Npl4p_complex; sec_Cue1p_Ubc6p_Ubc7p_Hrd1p_Hrd3p_Der1p_complex; sec_Sec12p_Sar1p_Sec23p_Sec24p_Emp24p_Erp1p_Erp2p_Erv25p_Bos1p_Bet1p_complex; sec_Sec13p_Sec31p_Sec16p_Sed4p_Sec5p_Sec17p_complex; sec_Sec12p_Sar1p_Sec23p_Sec24p_Bet1p_Bos1p_complex; sec_Sec12p_Sar1p_Sec23p_Sec24p_Erv29p_Bet1p_Bos1p_complex.

Boundary reactions, Golgi membrane, leaves the system: sec_Ypt1p_Uso1p_bug1p_Bet3p_Bet5p_Trs20p_Trs23p_Trs31p_Trs33p_complex; sec_MPOLI_complex; sec_MPoLII_complex; sec_Kre2p_ktr1p_ktr3p_complex; sec_Mnn1p_Mnn2p_Mnn5p_complex; sec_Mnn1p_complex; sec_Arf1p_Gea1p_Gea2p_Rer1p_Erd2p_Cop1p_Sec26p_Sec27p_Sec21p_Ret2p_Sec28p_Ret3p_complex; sec_Rer1p_Ret2p_Cop1p_Sec27p_Sec21p_Bet1p_complex.

Boundary reactions, Golgi, leaves the system: sec_Och1p_complex.